One subsystem of Lactobacillus rapi DSM 19907 = JCM 15042 (Tjmoutinho/Lactobacillus), a genome-scale metabolic model of Lentilactobacillus rapi DSM 19907 = JCM 15042: 3 reactions and 3 genes.
The model file names no subsystems; reactions are grouped by the subsystem or pathway that their identifiers have in BiGG, VMH, KEGG or MetaCyc, so a group may be only a fragment of its pathway.

1. (R,R)-Butane-2,3-diol:NAD+ oxidoreductase, EC 1.1.1.4
   NAD + BDOH <=> NADH + H+ + ACTN  (cytosol)
   Genes: 1423795_._5_._peg_._1663

2. (R)-Acetoin racemase, EC 5.1.2.4
   ACTN <=> (S)-Acetoin  (cytosol)
   Genes: 1423795_._5_._peg_._1698 or 1423795_._5_._peg_._312

3. Acetoin:NAD+ oxidoreductase, EC 1.1.1.-, 1.1.1.304, 1.1.1.5
   NAD + ACTN <=> NADH + H+ + DTYL  (cytosol)
   Genes: 1423795_._5_._peg_._1663

Genes: 1423795_._5_._peg_._1663, 1423795_._5_._peg_._1698, 1423795_._5_._peg_._312

Subsystem: Butanoate metabolism